target_model_Cluster01_t1pks_nrps (kaist-sbml/gem): Nucleotide Salvage Pathway
Organism: an organism or community that the file does not name
95 reactions and 44 genes.

1. 2',3'-cyclic-nucleotide phosphodiesterase (UMP)
   H2O + 2',3'-Cyclic UMP => H+ + 3'-UMP  (extracellular)
   Genes: XNR_RS24100

2. 3'-nucleotidase (UMP)
   H2O + 3'-UMP => Phosphate + Uridine  (extracellular)
   Genes: XNR_RS24100

3. 2',3'-cyclic-nucleotide phosphodiesterase (CMP)
   2',3'-Cyclic CMP + H2O => 3'-cmp + H+  (extracellular)
   Genes: XNR_RS24100

4. 3'-nucleotidase (CMP)
   H2O + 3'-cmp => Cytidine + Phosphate  (extracellular)
   Genes: XNR_RS24100

5. 2',3'-cyclic-nucleotide phosphodiesterase (AMP)
   2',3'-Cyclic AMP + H2O => 3'-AMP + H+  (extracellular)
   Genes: XNR_RS24100

6. 3'-nucleotidase (AMP)
   H2O + 3'-AMP => Phosphate + Adenosine  (extracellular)
   Genes: XNR_RS24100

7. 2',3'-cyclic-nucleotide phosphodiesterase (GMP)
   2',3'-Cyclic GMP + H2O => H+ + 3'-GMP  (extracellular)
   Genes: XNR_RS24100

8. 3'-nucleotidase (GMP)
   H2O + 3'-GMP => Phosphate + Guanosine  (extracellular)
   Genes: XNR_RS24100

9. Adenosine deaminase, EC 3.5.4.4
   Adenosine + H2O + H+ => Inosine + Ammonium  (cytoplasm)
   Genes: XNR_RS18335 or XNR_RS05865 or XNR_RS21755 or XNR_RS19765 or XNR_RS19765 or XNR_RS05865

10. purine-nucleoside phosphorylase (Inosine), EC 2.4.2.1, 2.4.2.15
   Phosphate + Inosine <=> Hypoxanthine + alpha-D-Ribose 1-phosphate  (cytoplasm)
   Genes: XNR_RS19870

11. hypoxanthine dehydrogenase, EC 1.17.1.4
   NAD+ + Hypoxanthine + H2O => Xanthine + H+ + NADH  (cytoplasm)
   Genes: (XNR_RS03245 and XNR_RS09090 and XNR_RS03235 and XNR_RS28485 and XNR_RS01805) or (XNR_RS02810 and XNR_RS02805 and XNR_RS03235 and XNR_RS02800) or (XNR_RS03235 and XNR_RS02800 and XNR_RS01805 and XNR_RS02805 and XNR_RS02810 and XNR_RS01800)

12. purine-nucleoside phosphorylase (Xanthosine), EC 2.4.2.-, 2.4.2.1
   Xanthosine + Phosphate <=> Xanthine + alpha-D-Ribose 1-phosphate  (cytoplasm)
   Genes: XNR_RS19870

13. purine-nucleoside phosphorylase (Adenosine), EC 2.4.2.1
   Phosphate + Adenosine <=> alpha-D-Ribose 1-phosphate + Adenine  (cytoplasm)
   Genes: XNR_RS19870

14. adenine phosphoribosyltransferase, EC 2.4.2.7, 2.4.2.8
   Adenine + 5-Phospho-alpha-D-ribose 1-diphosphate => AMP + Diphosphate  (cytoplasm)
   Genes: XNR_RS26465

15. purine-nucleoside phosphorylase (Deoxyadenosine), EC 2.4.2.1
   Deoxyadenosine + Phosphate <=> 2-Deoxy-D-ribose 1-phosphate + Adenine  (cytoplasm)
   Genes: XNR_RS19870

16. deoxyuridine phosphorylase, EC 2.4.2.1, 2.4.2.2, 2.4.2.3
   Deoxyuridine + Phosphate <=> 2-Deoxy-D-ribose 1-phosphate + Uracil  (cytoplasm)
   Genes: XNR_RS19705

17. purine-nucleoside phosphorylase (Deoxyguanosine), EC 2.4.2.1, 2.4.2.4
   Deoxyguanosine + Phosphate <=> 2-Deoxy-D-ribose 1-phosphate + Guanine  (cytoplasm)
   Genes: XNR_RS19870

18. purine-nucleoside phosphorylase (Deoxyinosine), EC 2.4.2.1, 2.4.2.4
   Deoxyinosine + Phosphate <=> Hypoxanthine + 2-Deoxy-D-ribose 1-phosphate  (cytoplasm)
   Genes: XNR_RS19870

19. thymidine phosphorylase, EC 2.4.2.2, 2.4.2.4
   Phosphate + Thymidine <=> Thymine + 2-Deoxy-D-ribose 1-phosphate  (cytoplasm)
   Genes: XNR_RS19705

20. hypoxanthine phosphoribosyltransferase (Hypoxanthine), EC 2.4.2.8
   5-Phospho-alpha-D-ribose 1-diphosphate + Hypoxanthine => Diphosphate + IMP  (cytoplasm)
   Genes: XNR_RS17010

21. guanine phosphoribosyltransferase, EC 2.4.2.22, 2.4.2.7, 2.4.2.8
   5-Phospho-alpha-D-ribose 1-diphosphate + Guanine => Diphosphate + GMP  (cytoplasm)
   Genes: XNR_RS17010

22. guanylate kinase (GMP:ATP, irreversible)
   ATP + GMP => GDP + ADP  (cytoplasm)
   Genes: XNR_RS26630

23. guanylate kinase (GMP:dATP, irreversible)
   dATP + GMP => dADP + GDP  (cytoplasm)
   Genes: XNR_RS26630

24. deoxyadenylate kinase, EC 2.7.4.11, 2.7.4.13, 2.7.4.3
   ATP + dAMP <=> dADP + ADP  (cytoplasm)
   Genes: XNR_RS18580

25. nucleoside-diphosphate kinase (ATP:dADP), EC 2.7.4.6
   ATP + dADP <=> dATP + ADP  (cytoplasm)
   Genes: XNR_RS21460

26. Nucleoside triphosphate pyrophosphorylase (datp), EC 3.6.1.19, 3.6.1.9
   dATP + H2O => H+ + dAMP + Diphosphate  (cytoplasm)
   Genes: XNR_RS09965

27. purine-nucleoside phosphorylase (Guanosine), EC 2.4.2.1, 2.4.2.15
   Phosphate + Guanosine <=> Guanine + alpha-D-Ribose 1-phosphate  (cytoplasm)
   Genes: XNR_RS19870

28. uracil phosphoribosyltransferase, EC 2.4.2.9
   Uracil + 5-Phospho-alpha-D-ribose 1-diphosphate => Diphosphate + UMP  (cytoplasm)
   Genes: XNR_RS26585

29. UMP kinase, EC 2.7.4.14, 2.7.4.22, 2.7.4.4
   ATP + UMP <=> UDP + ADP  (cytoplasm)
   Genes: XNR_RS05950

30. xanthine dehydrogenase, EC 1.17.1.4
   NAD+ + H2O + Xanthine => Urate + H+ + NADH  (cytoplasm)
   Genes: (XNR_RS03245 and XNR_RS09090 and XNR_RS03235 and XNR_RS28485 and XNR_RS01805) or (XNR_RS02805 and XNR_RS03235 and XNR_RS02800)

31. adenylate kinase, EC 2.7.4.3
   ATP + AMP <=> 2 ADP  (cytoplasm)
   Genes: XNR_RS18580

32. adentylate kinase (GTP, irreversible)
   GTP + AMP => ADP + GDP  (cytoplasm)
   Genes: XNR_RS18580

33. adenylate cyclase, EC 4.6.1.1
   ATP => Diphosphate + cAMP  (cytoplasm)
   Genes: XNR_RS12880 or XNR_RS19930

34. adenosine kinase, EC 2.7.1.20, 2.7.1.74
   ATP + Adenosine => H+ + ADP + AMP  (cytoplasm)
   Genes: XNR_RS23385

35. ADPribose diphosphatase, EC 3.6.1.13
   ADPribose + H2O => alpha-D-Ribose 5-phosphate + AMP + 2 H+  (cytoplasm)
   Genes: XNR_RS25010

36. Cytosine deaminase, EC 3.5.4.1
   Cytosine + H2O + H+ => Uracil + Ammonium  (cytoplasm)
   Genes: XNR_RS18295

37. cytidine deaminase, EC 3.5.4.5
   Cytidine + H2O + H+ => Ammonium + Uridine  (cytoplasm)
   Genes: XNR_RS19700

38. cytidylate kinase (CMP), EC 2.7.4.14, 2.7.4.25
   ATP + CMP <=> ADP + CDP  (cytoplasm)
   Genes: XNR_RS25075

39. nucleoside-diphosphate kinase (ATP:CDP), EC 2.7.4.6
   ATP + CDP <=> CTP + ADP  (cytoplasm)
   Genes: XNR_RS21460

40. dCTP deaminase, EC 3.5.4.13
   CTP + H2O + H+ => UTP + Ammonium  (cytoplasm)
   Genes: XNR_RS15520

41. nucleoside-diphosphate kinase (ATP:UDP), EC 2.7.4.6
   ATP + UDP <=> ADP + UTP  (cytoplasm)
   Genes: XNR_RS21460

42. Nucleoside triphosphate pyrophosphorylase (utp), EC 3.6.1.8, 3.6.1.9
   UTP + H2O => UMP + H+ + Diphosphate  (cytoplasm)
   Genes: XNR_RS09965

43. nucleoside-triphosphatase (CTP), EC 3.6.1.15, 3.6.1.5
   CTP + H2O => H+ + Phosphate + CDP  (cytoplasm)
   Genes: XNR_RS03320

44. ribonucleoside-diphosphate reductase (CDP), EC 1.17.4.1
   CDP + Reduced thioredoxin => dCDP + H2O + Oxidized thioredoxin  (cytoplasm)
   Genes: (XNR_RS07835 and XNR_RS07830 and XNR_RS05245) or (XNR_RS28145 and XNR_RS05245) or XNR_RS14865 or XNR_RS14865

45. cytidylate kinase (dCMP), EC 2.7.4.13, 2.7.4.14, 2.7.4.25
   dCMP + ATP <=> dCDP + ADP  (cytoplasm)
   Genes: XNR_RS25075

46. nucleoside-diphosphate kinase (ATP:dCDP), EC 2.7.4.6
   ATP + dCDP <=> ADP + dCTP  (cytoplasm)
   Genes: XNR_RS21460

47. dCTP deaminase, EC 3.5.4.13
   dCTP + H+ + H2O => dUTP + Ammonium  (cytoplasm)
   Genes: XNR_RS15520

48. dUTP diphosphatase, EC 3.6.1.-, 3.6.1.23, 3.6.1.9
   dUTP + H2O => Diphosphate + H+ + dUMP  (cytoplasm)
   Genes: XNR_RS04975

49. thymidylate synthase (Flavin-dependent), EC 2.1.1.45
   5,10-Methylenetetrahydrofolate + Reduced FMN + dUMP => 5,6,7,8-Tetrahydrofolate + FMN + dTMP  (cytoplasm)
   Genes: XNR_RS05575

50. dTMP kinase, EC 2.7.4.12, 2.7.4.13, 2.7.4.9
   dTMP + ATP <=> dTDP + ADP  (cytoplasm)

51. nucleoside-diphosphate kinase (ATP:dTDP), EC 2.7.4.6
   ATP + dTDP <=> ADP + dTTP  (cytoplasm)
   Genes: XNR_RS21460

52. Nucleoside triphosphate pyrophosphorylase (dttp), EC 3.6.1.19, 3.6.1.9
   H2O + dTTP => Diphosphate + H+ + dTMP  (cytoplasm)
   Genes: XNR_RS09965

53. nucleoside-diphosphate kinase (ATP:dUDP), EC 2.7.4.6
   ATP + dUDP <=> dUTP + ADP  (cytoplasm)
   Genes: XNR_RS21460

54. Nucleoside triphosphate pyrophosphorylase (dctp), EC 3.6.1.12, 3.6.1.65, 3.6.1.9
   H2O + dCTP => dCMP + H+ + Diphosphate  (cytoplasm)
   Genes: XNR_RS09965

55. ribonucleoside-diphosphate reductase (CDP) (mycothiol)
   2 mycothiol (reduced) + CDP => dCDP + H2O + mycothiol (oxidized - dimer)  (cytoplasm)
   Genes: (XNR_RS07835 and XNR_RS07830 and XNR_RS05245) or XNR_RS05245

56. Nucleoside triphosphate pyrophosphorylase (ctp), EC 3.6.1.65, 3.6.1.8, 3.6.1.9
   H2O + CTP => Diphosphate + H+ + CMP  (cytoplasm)
   Genes: XNR_RS09965

57. Deoxyadenosine deaminase, EC 3.5.4.4
   Deoxyadenosine + H+ + H2O => Deoxyinosine + Ammonium  (cytoplasm)
   Genes: XNR_RS18335 or XNR_RS05865 or XNR_RS21755 or XNR_RS19765 or XNR_RS19765 or XNR_RS05865

58. deoxycytidine deaminase, EC 3.5.4.5
   H2O + Deoxycytidine + H+ => Deoxyuridine + Ammonium  (cytoplasm)
   Genes: XNR_RS19700

59. guanylate cyclase, EC 4.6.1.1, 4.6.1.2
   GTP => 3',5'-Cyclic GMP + Diphosphate  (cytoplasm)
   Genes: XNR_RS12880 or XNR_RS19930

60. nucleoside-diphosphate kinase (ATP:GDP), EC 2.7.4.6
   ATP + GDP <=> GTP + ADP  (cytoplasm)
   Genes: XNR_RS21460

61. nicotinate-nucleotide adenylyltransferase
   ATP + H+ + Nicotinate D-ribonucleotide => Deamino-NAD+ + Diphosphate  (cytoplasm)
   Genes: XNR_RS21580

62. 5'-nucleotidase (XMP)
   H2O + Xanthosine 5'-phosphate => Xanthosine + Phosphate  (extracellular)
   Genes: XNR_RS16420

63. 5'-nucleotidase (IMP)
   H2O + IMP => Phosphate + Inosine  (extracellular)
   Genes: XNR_RS16420

64. 5'-nucleotidase (dIMP)
   H2O + dIMP => Deoxyinosine + Phosphate  (extracellular)
   Genes: XNR_RS16420

65. 5'-nucleotidase (dUMP)
   dUMP + H2O => Phosphate + Deoxyuridine  (extracellular)
   Genes: XNR_RS16420

66. 5'-nucleotidase (UMP), EC 3.1.3.5
   H2O + UMP => Phosphate + Uridine  (extracellular)
   Genes: XNR_RS16420

67. 5'-nucleotidase (dCMP)
   H2O + dCMP => Deoxycytidine + Phosphate  (extracellular)
   Genes: XNR_RS16420

68. 5'-nucleotidase (CMP), EC 3.1.3.5, 3.1.3.91
   H2O + CMP => Phosphate + Cytidine  (extracellular)
   Genes: XNR_RS16420

69. 5'-nucleotidase (dTMP)
   H2O + dTMP => Phosphate + Thymidine  (extracellular)
   Genes: XNR_RS16420

70. 5'-nucleotidase (dAMP)
   H2O + dAMP => Phosphate + Deoxyadenosine  (extracellular)
   Genes: XNR_RS16420

71. 5'-nucleotidase (AMP), EC 3.1.3.5
   H2O + AMP => Phosphate + Adenosine  (extracellular)
   Genes: XNR_RS16420

72. 5'-nucleotidase (dGMP)
   H2O + dGMP => Phosphate + Deoxyguanosine  (extracellular)
   Genes: XNR_RS16420

73. 5'-nucleotidase (GMP), EC 3.1.3.5
   GMP + H2O => Phosphate + Guanosine  (extracellular)
   Genes: XNR_RS16420

74. nucleoside-triphosphatase (ATP), EC 3.6.1.15, 3.6.1.3, 3.6.1.5
   ATP + H2O => H+ + Phosphate + ADP  (cytoplasm)
   Genes: XNR_RS03320

75. nucleoside-triphosphatase (GTP), EC 3.6.1.15, 3.6.1.5, 3.6.5.1
   GTP + H2O => Phosphate + H+ + GDP  (cytoplasm)
   Genes: XNR_RS03320

76. Nucleoside triphosphate pyrophosphorylase (ditp), EC 3.6.1.-, 3.6.1.66
   dITP + H2O => H+ + Diphosphate + dIMP  (cytoplasm)
   Genes: XNR_RS08815

77. Nucleoside triphosphate pyrophosphorylase (xtp), EC 3.6.1.-, 3.6.1.66
   H2O + XTP => Diphosphate + H+ + Xanthosine 5'-phosphate  (cytoplasm)
   Genes: XNR_RS08815

78. Nucleoside triphosphate pyrophosphorylase (gtp), EC 3.6.1.-, 3.6.1.8, 3.6.1.9
   GTP + H2O => GMP + H+ + Diphosphate  (cytoplasm)
   Genes: XNR_RS09965

79. Nucleoside triphosphate pyrophosphorylase (atp), EC 3.6.1.8, 3.6.1.9
   ATP + H2O => H+ + AMP + Diphosphate  (cytoplasm)
   Genes: XNR_RS09965

80. Nucleoside triphosphate tripolyhydrolase
   GTP + H2O => Inorganic triphosphate + Guanosine  (cytoplasm)
   Genes: XNR_RS22205

81. adenylate kinase (Inorganic triphosphate, irreversible)
   Inorganic triphosphate + AMP => ADP + Diphosphate  (cytoplasm)
   Genes: XNR_RS18580

82. ribonucleoside-diphosphate reductase (ADP), EC 1.17.4.1
   ADP + Reduced thioredoxin => Oxidized thioredoxin + H2O + dADP  (cytoplasm)
   Genes: (XNR_RS07835 and XNR_RS07830 and XNR_RS05245) or (XNR_RS28145 and XNR_RS05245) or XNR_RS14865 or XNR_RS14865

83. ribonucleoside-diphosphate reductase (ADP) (mycothiol)
   ADP + 2 mycothiol (reduced) => H2O + dADP + mycothiol (oxidized - dimer)  (cytoplasm)
   Genes: (XNR_RS07835 and XNR_RS07830 and XNR_RS05245) or XNR_RS05245

84. ribonucleoside-diphosphate reductase (GDP), EC 1.17.4.1
   GDP + Reduced thioredoxin => Oxidized thioredoxin + dGDP + H2O  (cytoplasm)
   Genes: (XNR_RS07835 and XNR_RS07830 and XNR_RS05245) or (XNR_RS28145 and XNR_RS05245) or XNR_RS14865 or XNR_RS14865

85. deoxyguanylate kinase (dGMP:ATP), EC 2.7.4.12, 2.7.4.13, 2.7.4.8
   ATP + dGMP <=> ADP + dGDP  (cytoplasm)
   Genes: XNR_RS26630

86. nucleoside-diphosphate kinase (ATP:dGDP), EC 2.7.4.6
   dGDP + ATP <=> dGTP + ADP  (cytoplasm)
   Genes: XNR_RS21460

87. Nucleoside triphosphate pyrophosphorylase (dgtp), EC 3.6.1.-, 3.6.1.19, 3.6.1.9
   dGTP + H2O => Diphosphate + H+ + dGMP  (cytoplasm)
   Genes: XNR_RS09965

88. Nucleoside triphosphate tripolyhydrolase, EC 3.1.5.1
   dGTP + H2O => Deoxyguanosine + Inorganic triphosphate  (cytoplasm)
   Genes: XNR_RS22205

89. ribonucleoside-diphosphate reductase (GDP) (mycothiol)
   GDP + 2 mycothiol (reduced) => H2O + dGDP + mycothiol (oxidized - dimer)  (cytoplasm)
   Genes: (XNR_RS07835 and XNR_RS07830 and XNR_RS05245) or XNR_RS05245

90. ribonucleoside-diphosphate reductase (UDP), EC 1.17.4.1
   UDP + Reduced thioredoxin => Oxidized thioredoxin + H2O + dUDP  (cytoplasm)
   Genes: (XNR_RS07835 and XNR_RS07830 and XNR_RS05245) or (XNR_RS28145 and XNR_RS05245) or XNR_RS14865 or XNR_RS14865

91. ribonucleoside-diphosphate reductase (UDP) (mycothiol)
   UDP + 2 mycothiol (reduced) => mycothiol (oxidized - dimer) + H2O + dUDP  (cytoplasm)
   Genes: (XNR_RS07835 and XNR_RS07830 and XNR_RS05245) or XNR_RS05245

92. adentylate kinase (ITP, irreversible)
   ITP + AMP => IDP + ADP  (cytoplasm)
   Genes: XNR_RS18580

93. nucleoside-diphosphate kinase (ATP:IDP), EC 2.7.4.6
   IDP + ATP <=> ITP + ADP  (cytoplasm)
   Genes: XNR_RS21460

94. nucleoside-triphosphatase (ITP), EC 3.6.1, 3.6.1.5
   ITP + H2O => IDP + H+ + Phosphate  (cytoplasm)
   Genes: XNR_RS03320

95. Nucleoside triphosphate pyrophosphorylase (itp), EC 3.6.1.-, 3.6.1.8, 3.6.1.9
   H2O + ITP => IMP + Diphosphate + H+  (cytoplasm)
   Genes: XNR_RS08815

Genes: XNR_RS24100, XNR_RS18335, XNR_RS05865, XNR_RS21755, XNR_RS19765, XNR_RS18580, XNR_RS12880, XNR_RS19930, XNR_RS23385, XNR_RS25010, XNR_RS26465, XNR_RS18295, XNR_RS19700, XNR_RS25075, XNR_RS15520, XNR_RS26630, XNR_RS19705, XNR_RS04975, XNR_RS17010, XNR_RS03245, XNR_RS09090, XNR_RS03235, XNR_RS28485, XNR_RS01805, XNR_RS02810, XNR_RS02805, XNR_RS02800, XNR_RS01800, XNR_RS21460, XNR_RS21580, XNR_RS16420, XNR_RS03320, XNR_RS09965, XNR_RS08815, XNR_RS22205, XNR_RS19870, XNR_RS07835, XNR_RS07830, XNR_RS05245, XNR_RS28145, XNR_RS14865, XNR_RS05575, XNR_RS05950, XNR_RS26585